Streptomycin biosynthesis in Helicobacter pylori (strain ATCC 700392 / 26695)
Subsystem of Path2Models BMID000000140733, a genome-scale metabolic model of Helicobacter pylori (strain ATCC 700392 / 26695). It holds 2 reactions and 2 genes.
The model assigns no subsystems; reactions are grouped by the KEGG pathway of their KEGG reaction, so a group may be only a fragment of its pathway. Arrows are two-way because the pipeline did not curate directions.

reaction | equation | compartment | EC | gene rule | PMID
MNXR2720_i: ATP:D-glucose 6-phosphotransferase | H(+) + beta-D-glucose 6-phosphate(2-) + ADP <-> ATP + D-glucopyranose | intracellular | 2.7.1.1, 2.7.1.2 | HP1103 | -
MNXR53829_i: alpha-D-Glucose 1-phosphate 1,6-phosphomutase | beta-D-glucose 6-phosphate(2-) <-> alpha-D-glucose 1-phosphate(2-) | intracellular | 5.4.2.2, 5.4.2.5 | HP1275 | -

Genes: HP1103, HP1275